Lipopolysaccharide biosynthesis - Bartonella sp. CDC_skunk
KEGG pathway bars00540
Organism: Bartonella sp. CDC_skunk
The steps and any description are KEGG's general ones. This genome's genes are matched to them by orthology.
Only part of this genome's gene assignments is listed here.
Class: Metabolism > Glycan biosynthesis and metabolism

Lipopolysaccharide (LPS) is the major component of the outer membrane of Gram-negative bacteria consisting of three domains: a hydrophobic anchor called lipid A, a non-repeating core oligosaccharide (OS) and a repetitive glycan polymer called O-antigen or O-polysaccharide (O-PS). The enzymes for the biosynthesis of lipid A are well conserved among Gram-negative bacterial species. The core OS connecting lipid A with O-antigen is divided into inner and outer parts. Five core types, K-12 and R1-R4, are identified in Escherichia coli, with the common inner part composed of Kdo (ketodeoxyoctulosonic acid) and Hep (heptose) residues and the outer part made of various sugar residues. O-antigen is the most variable part used for serotyping of pathogenic Escherichia coli, where about 170 types are known. All three domains are involved in toxicity, pathogenicity, antimicrobial resistance and other activities.

## Reactions
  UDP-N-acetyl-alpha-D-glucosamine => UDP-3-O-(3-hydroxytetradecanoyl)-N-acetylglucosamine. (3R)-3-Hydroxytetradecanoyl-[acyl-carrier protein] + UDP-N-acetyl-alpha-D-glucosamine <=> Acyl-carrier protein + UDP-3-O-(3-hydroxytetradecanoyl)-N-acetylglucosamine (R04567, EC 2.3.1.129). Catalysed by UDP-N-acetylglucosamine acyltransferase: Bcsk_005890.
  UDP-2,3-bis(3-hydroxytetradecanoyl)glucosamine + Lipid X => Lipid A disaccharide. UDP-2,3-bis(3-hydroxytetradecanoyl)glucosamine + Lipid X <=> UDP + Lipid A disaccharide (R04606, EC 2.4.1.182). Catalysed by lipid-A-disaccharide synthase: Bcsk_005910.
